Eggerthella lenta DSM 2243 (maitevs/proyecto_redes): Cell Envelope Biosynthesis
Organism: Eggerthella lenta DSM 2243
50 reactions and 20 genes.
The model file names no subsystems; reactions are grouped by the subsystem or pathway that their identifiers have in BiGG, VMH, KEGG or MetaCyc, so a group may be only a fragment of its pathway.

1. UDPgalactopyranose mutase, EC 5.4.99.9
   UDP-D-galactose(2-) → UDP-D-galacto-1,4-furanose  (cytosol)
   Genes: g.1738.peg.2289

2. 3-oxoacyl-[acyl-carrier-protein] reductase (n-C4:0), EC 1.1.1.100
   Acetoacetyl-ACP + H+ + NADPH ⇌ (R)-3-hydroxybutanoyl-ACP + NADP+  (cytosol)
   Genes: g.1738.peg.2084 or g.1738.peg.2306

3. 3-hydroxyacyl-[acyl-carrier-protein] dehydratase (n-C4:0), EC 4.2.1.58
   (R)-3-hydroxybutanoyl-ACP → But-2-enoyl-ACP + H2O  (cytosol)
   Genes: g.1738.peg.2493

4. Enoyl-[acyl-carrier-protein] reductase (NADH) (n-C4:0), EC 2.3.1.-
   But-2-enoyl-ACP + H+ + NADH → Butyryl-ACP (n-C4:0ACP) + NAD+  (cytosol)

5. 3-oxoacyl-[acyl-carrier-protein] synthase (n-C6:0), EC 2.3.1.86
   Butyryl-ACP (n-C4:0ACP) + H+ + Malonyl-[acyl-carrier protein] → 3-oxohexanoyl-ACP + Acyl carrier protein + CO2  (cytosol)
   Genes: g.1738.peg.913 and unknown gene

6. 3-oxoacyl-[acyl-carrier-protein] reductase (n-C6:0), EC 1.1.1.100, 2.3.1.-, 2.3.1.85
   3-oxohexanoyl-ACP + H+ + NADPH ⇌ R-3-Hydroxyhexanoyl-ACP + NADP+  (cytosol)
   Genes: g.1738.peg.2084 or g.1738.peg.2306

7. 3-hydroxyacyl-[acyl-carrier-protein] dehydratase (n-C6:0), EC 2.3.1.-, 2.3.1.85, 2.3.1.86
   R-3-Hydroxyhexanoyl-ACP → H2O + (2E)-Hexenoyl-ACP  (cytosol)
   Genes: g.1738.peg.2493

8. Enoyl-[acyl-carrier-protein] reductase (NADH) (n-C6:0), EC 2.3.1.-
   H+ + NADH + (2E)-Hexenoyl-ACP → Hexanoyl-ACP (n-C6:0ACP) + NAD+  (cytosol)

9. 3-oxoacyl-[acyl-carrier-protein] synthase (n-C8:0), EC 2.3.1.86
   H+ + Hexanoyl-ACP (n-C6:0ACP) + Malonyl-[acyl-carrier protein] → 3-oxooctanoyl-ACP + Acyl carrier protein + CO2  (cytosol)
   Genes: g.1738.peg.913 and unknown gene

10. 3-oxoacyl-[acyl-carrier-protein] reductase (n-C8:0), EC 1.1.1.100, 2.3.1.-, 2.3.1.85
   3-oxooctanoyl-ACP + H+ + NADPH ⇌ (R)-3-hydroxyoctanoyl-ACP + NADP+  (cytosol)
   Genes: g.1738.peg.2084 or g.1738.peg.2306

11. 3-hydroxyacyl-[acyl-carrier-protein] dehydratase (n-C8:0), EC 2.3.1.-, 2.3.1.85, 2.3.1.86
   (R)-3-hydroxyoctanoyl-ACP → H2O + (2E)-octenoyl-ACP  (cytosol)
   Genes: g.1738.peg.2493

12. Enoyl-[acyl-carrier-protein] reductase (NADH) (n-C8:0), EC 2.3.1.-
   H+ + NADH + (2E)-octenoyl-ACP → NAD+ + Octanoyl-ACP (n-C8:0ACP)  (cytosol)

13. 3-oxoacyl-[acyl-carrier-protein] synthase (n-C10:0), EC 2.3.1.86
   H+ + Malonyl-[acyl-carrier protein] + Octanoyl-ACP (n-C8:0ACP) → 3-oxodecanoyl-ACP + Acyl carrier protein + CO2  (cytosol)
   Genes: g.1738.peg.913 and unknown gene

14. 3-oxoacyl-[acyl-carrier-protein] reductase (n-C10:0), EC 1.1.1.100, 2.3.1.-, 2.3.1.85
   3-oxodecanoyl-ACP + H+ + NADPH ⇌ (R)-3-hydroxydecanoyl-ACP + NADP+  (cytosol)
   Genes: g.1738.peg.2084 or g.1738.peg.2306

15. 3-hydroxyacyl-[acyl-carrier-protein] dehydratase (n-C10:0), EC 2.3.1.-, 2.3.1.85, 2.3.1.86
   (R)-3-hydroxydecanoyl-ACP → H2O + (2E)-decenoyl-ACP  (cytosol)
   Genes: g.1738.peg.2493

16. Enoyl-[acyl-carrier-protein] reductase (NADH) (n-C10:0), EC 2.3.1.-
   H+ + NADH + (2E)-decenoyl-ACP → Decanoyl-ACP (n-C10:0ACP) + NAD+  (cytosol)

17. 3-oxoacyl-[acyl-carrier-protein] synthase (n-C12:0), EC 2.3.1.86
   Decanoyl-ACP (n-C10:0ACP) + H+ + Malonyl-[acyl-carrier protein] → 3-oxododecanoyl-ACP + Acyl carrier protein + CO2  (cytosol)
   Genes: g.1738.peg.913 and unknown gene

18. 3-oxoacyl-[acyl-carrier-protein] reductase (n-C12:0), EC 1.1.1.100, 2.3.1.-, 2.3.1.85
   3-oxododecanoyl-ACP + H+ + NADPH ⇌ R-3-Hydroxydodecanoyl-ACP + NADP+  (cytosol)
   Genes: g.1738.peg.2084 or g.1738.peg.2306

19. 3-hydroxyacyl-[acyl-carrier-protein] dehydratase (n-C12:0), EC 2.3.1.-, 2.3.1.85, 2.3.1.86
   R-3-Hydroxydodecanoyl-ACP → H2O + (2E)-dodecenoyl-ACP  (cytosol)
   Genes: g.1738.peg.2493

20. Enoyl-[acyl-carrier-protein] reductase (NADH) (n-C12:0), EC 2.3.1.-
   H+ + NADH + (2E)-dodecenoyl-ACP → Dodecanoyl-ACP (n-C12:0ACP) + NAD+  (cytosol)

21. 3-oxoacyl-[acyl-carrier-protein] synthase (n-C14:0), EC 2.3.1.86
   Dodecanoyl-ACP (n-C12:0ACP) + H+ + Malonyl-[acyl-carrier protein] → 3-oxotetradecanoyl-ACP + Acyl carrier protein + CO2  (cytosol)
   Genes: g.1738.peg.913 and unknown gene

22. 3-oxoacyl-[acyl-carrier-protein] reductase (n-C14:0), EC 1.1.1.100, 2.3.1.-, 2.3.1.85
   3-oxotetradecanoyl-ACP + H+ + NADPH ⇌ (R)-3-hydroxytetradecanoyl-ACP + NADP+  (cytosol)
   Genes: g.1738.peg.2084 or g.1738.peg.2306

23. 3-hydroxyacyl-[acyl-carrier-protein] dehydratase (n-C14:0), EC 2.3.1.-, 2.3.1.85, 2.3.1.86
   (R)-3-hydroxytetradecanoyl-ACP → H2O + (2E)-tetradecenoyl-ACP  (cytosol)
   Genes: g.1738.peg.2493

24. Enoyl-[acyl-carrier-protein] reductase (NADH) (n-C14:0), EC 2.3.1.-
   H+ + NADH + (2E)-tetradecenoyl-ACP → Myristoyl-ACP (n-C14:0ACP) + NAD+  (cytosol)

25. 3-oxoacyl-[acyl-carrier-protein] synthase (n-C16:0), EC 2.3.1.86
   H+ + Malonyl-[acyl-carrier protein] + Myristoyl-ACP (n-C14:0ACP) → 3-oxohexadecanoyl-ACP + Acyl carrier protein + CO2  (cytosol)
   Genes: g.1738.peg.913 and unknown gene

26. 3-oxoacyl-[acyl-carrier-protein] reductase (n-C16:0), EC 1.1.1.100, 2.3.1.-, 2.3.1.85
   3-oxohexadecanoyl-ACP + H+ + NADPH ⇌ (R)-3-hydroxypalmitoyl-ACP + NADP+  (cytosol)
   Genes: g.1738.peg.2084 or g.1738.peg.2306

27. 3-hydroxyacyl-[acyl-carrier-protein] dehydratase (n-C16:0), EC 2.3.1.-, 2.3.1.85, 2.3.1.86
   (R)-3-hydroxypalmitoyl-ACP → H2O + (2E)-hexadecenoyl-ACP  (cytosol)
   Genes: g.1738.peg.2493

28. Enoyl-[acyl-carrier-protein] reductase (NADH) (n-C16:0), EC 1.3.1.9
   H+ + NADH + (2E)-hexadecenoyl-ACP → NAD+ + Palmitoyl-ACP (n-C16:0ACP)  (cytosol)

29. 3-oxoacyl-[acyl-carrier-protein] synthase (n-C18:0), EC 2.3.1.41
   H+ + Malonyl-[acyl-carrier protein] + Palmitoyl-ACP (n-C16:0ACP) → 3-oxostearoyl-ACP + Acyl carrier protein + CO2  (cytosol)
   Genes: g.1738.peg.913 and unknown gene

30. 3-oxoacyl-[acyl-carrier-protein] reductase (n-C18:0), EC 1.1.1.100
   3-oxostearoyl-ACP + H+ + NADPH ⇌ 3-hydroxyoctodecanoyl-ACP + NADP+  (cytosol)
   Genes: g.1738.peg.2084 or g.1738.peg.2306

31. 3-hydroxyacyl-[acyl-carrier-protein] dehydratase (n-C18:0), EC 2.3.1.-, 4.2.1.-, 4.2.1.61
   3-hydroxyoctodecanoyl-ACP → H2O + (2E)-octadecenoyl-ACP  (cytosol)
   Genes: g.1738.peg.2493

32. Enoyl-[acyl-carrier-protein] reductase (NADH) (n-C18:0), EC 1.3.1.9
   H+ + NADH + (2E)-octadecenoyl-ACP → NAD+ + Octadecanoyl-ACP (n-C18:0ACP)  (cytosol)

33. Glucosamine-1-phosphate N-acetyltransferase, EC 2.3.1.157, 2.3.1.4
   Acetyl-CoA + D-Glucosamine 1-phosphate → N-Acetyl-D-glucosamine 1-phosphate + CoA + H+  (cytosol)
   Genes: 479437.5.2842_5_4.peg

34. UDP-N-Acetylglucosamine Diphosphorylase, EC 2.7.7.23
   N-Acetyl-D-glucosamine 1-phosphate + H+ + UTP → Diphosphate + UDP-N-acetyl-alpha-D-glucosamine(2-)  (cytosol)
   Genes: 479437.5.2842_5_4.peg

35. UDP-N-acetylglucosamine 2-epimerase, EC 5.1.3.14
   UDP-N-acetyl-alpha-D-glucosamine(2-) ⇌ UDP-N-acetyl-D-mannosamine  (cytosol)
   Genes: g.1738.peg.1584 or g.1738.peg.2831

36. UDP-N-acetylglucosamine:undecaprenylphosphate N-acetylglucosamine -1-phosphate transferase
   UDP-N-acetyl-alpha-D-glucosamine(2-) + Undecaprenyl phosphate → UMP + Undecaprenyl diphospho-N-acetyl-glucosamine  (cytosol)

37. UDP-N-acetylglucosamine-N-acetylmuramyl-(pentapeptide)pyrophosphoryl-undecaprenol N-acetylglucosamine transferase, EC 2.4.1.227
   UDP-N-acetyl-alpha-D-glucosamine(2-) + Undecaprenyl-diphospho-N-acetylmuramoyl-L-alanyl-D-glutamyl-meso-2,6-diaminopimeloyl-D-alanyl-D-alanine → H+ + Undecaprenyl-diphospho-N-acetylmuramoyl-(N-acetylglucosamine)-L-ala-D-glu-meso-2,6-diaminopimeloyl-D-ala-D-ala + UDP  (cytosol)

38. Glutamine-Fructose-6-Phosphate Transaminase, EC 2.6.1.16
   D-Fructose 6-phosphate + L-glutamine → D-Glucosamine 6-phosphate + L-glutamate  (cytosol)
   Genes: 479437.5.2280.peg

39. Phosphoglucosamine mutase, EC 5.4.2.10
   D-Glucosamine 1-phosphate ⇌ D-Glucosamine 6-phosphate  (cytosol)
   Genes: 479437.5.3167_3.peg or 479437.5.754_3.peg

40. Glutamate racemase, EC 5.1.1.3
   D-Glutamate ⇌ L-glutamate  (cytosol)
   Genes: 479437.5.2021.peg

41. UDP-N-acetylenolpyruvoylglucosamine reductase, EC 1.3.1.98
   H+ + NADPH + UDP-N-acetyl-3-O-(1-carboxyvinyl)-D-glucosamine → NADP+ + UDP-N-acetylmuramate  (cytosol)
   Genes: g.1738.peg.2809 or g.1738.peg.1220

42. UDP-N-acetylmuramoyl-L-alanine synthetase, EC 6.3.2.8
   L-alanine + ATP-energy + UDP-N-acetylmuramate → ADP + H+ + phosphate + UDP-N-acetylmuramoyl-L-alanine  (cytosol)
   Genes: g.1738.peg.3029

43. UDP-N-acetylmuramoyl-L-alanyl-D-glutamate synthetase, EC 6.3.2.9
   ATP-energy + D-Glutamate + UDP-N-acetylmuramoyl-L-alanine → ADP + H+ + phosphate + UDP-N-acetylmuramoyl-L-alanyl-D-glutamate  (cytosol)

44. UDP-N-acetylmuramoyl-L-alanyl-D-glutamyl-meso-2,6-diaminopimelate synthetase, EC 6.3.2.13
   Meso-2,6-Diaminoheptanedioate + ATP-energy + UDP-N-acetylmuramoyl-L-alanyl-D-glutamate → ADP + H+ + phosphate + UDP-N-acetylmuramoyl-L-alanyl-D-gamma-glutamyl-meso-2,6-diaminopimelate  (cytosol)

45. UDP-N-acetylmuramoyl-L-alanyl-D-glutamyl-meso-2,6-diaminopimeloyl-D-alanyl-D-alanine synthetase, EC 6.3.2.10
   D-Alanyl-D-alanine + ATP-energy + UDP-N-acetylmuramoyl-L-alanyl-D-gamma-glutamyl-meso-2,6-diaminopimelate → ADP + H+ + phosphate + UDP-N-acetylmuramoyl-L-alanyl-D-glutamyl-meso-2,6-diaminopimeloyl-D-alanyl-D-alanine  (cytosol)

46. Phospho-N-acetylmuramoyl-pentapeptide-transferase (meso-2,6-diaminopimelate), EC 2.7.8.13
   Undecaprenyl phosphate + UDP-N-acetylmuramoyl-L-alanyl-D-glutamyl-meso-2,6-diaminopimeloyl-D-alanyl-D-alanine → Undecaprenyl-diphospho-N-acetylmuramoyl-L-alanyl-D-glutamyl-meso-2,6-diaminopimeloyl-D-alanyl-D-alanine + UMP  (cytosol)
   Genes: g.1738.peg.964

47. Undecaprenyl-diphosphatase
   H2O + Undecaprenyl diphosphate → H+ + phosphate + Undecaprenyl phosphate  (cytosol)
   Genes: g.1738.peg.1653

48. Glucose-1-Phosphate Thymidylyltransferase, EC 2.7.7.24
   DTTP + D-Glucose 1-phosphate + H+ → DTDP-glucose(2-) + Diphosphate  (cytosol)
   Genes: g.1738.peg.2989

49. DTDPglucose 4, 6-Dehydratase, EC 4.2.1.46
   DTDP-glucose(2-) → DTDP-4-dehydro-6-deoxy-alpha-D-glucose(2-) + H2O  (cytosol)
   Genes: g.1738.peg.2187

50. DTDP-4-Dehydrorhamnose 3, 5-Epimerase, EC 5.1.3.13
   DTDP-4-dehydro-6-deoxy-alpha-D-glucose(2-) → DTDP-4-dehydro-6-deoxy-L-mannose(2-)  (cytosol)
   Genes: g.1738.peg.2686